D-Glutamine and D-glutamate metabolism in Gemmatimonas phototrophica
Subsystem of KBase model GCF_000695095.2, a genome-scale metabolic model of Gemmatimonas phototrophica. It holds 3 reactions and 3 genes.
The model file names no subsystems; reactions are grouped by the subsystem or pathway that their identifiers have in BiGG, VMH, KEGG or MetaCyc, so a group may be only a fragment of its pathway.

1. UDP-N-acetylmuramate:L-alanine ligase (ADP-forming), EC 6.3.2.8
   ATP + L-Alanine + UDP-MurNAc → ADP + Phosphate + H+ + UDP-N-acetylmuramoyl-L-alanine  (cytosol)
   Genes: GEMMAAP_RS07880

2. UDP-N-acetylmuramoyl-L-alanine:D-glutamate ligase(ADP-forming), EC 6.3.2.9
   ATP + D-Glutamate + UDP-N-acetylmuramoyl-L-alanine → ADP + Phosphate + H+ + UDP-N-acetylmuramoyl-L-alanyl-D-glutamate  (cytosol)
   Genes: GEMMAAP_RS07865

3. glutamate racemase, EC 5.1.1.3
   L-Glutamate ⇌ D-Glutamate  (cytosol)
   Genes: GEMMAAP_RS08595